One subsystem of Model Exported from COBRA Toolbox (emilpaulitz/PCM), a genome-scale metabolic model of an organism or community that the file does not name: 9 reactions and 5 genes.

1. D-glyceraldehyde-3-phosphate aldose-ketose-isomerase, EC 5.3.1.1
   Glyceraldehyde 3-phosphate <=> glycerone phosphate  (chloroplast)
   Genes: ATBur_0_2G20880

2. ATP:D-fructose 6-phosphotransferase, EC 2.7.1.1, 2.7.1.4
   Adenosine 5-triphosphate + H+, proton + D-Fructose => Adenosine 5-diphosphate + D-Fructose 6-phosphate  (chloroplast)
   Genes: At1g66430

3. ATP:D-fructose-6-phosphate 1-phosphotransferase, EC 2.7.1.11
   Adenosine 5-triphosphate + H+, proton + D-Fructose 6-phosphate => Adenosine 5-diphosphate + Fructose 1,6-bisphosphate  (chloroplast)
   Genes: ATBur_0_2G22030 or ATBur_0_5G60320

4. D-mannose-6-phosphate aldose-ketose-isomerase, EC 5.3.1.8
   2 H+, proton + D-Mannose 6-phosphate <=> D-Fructose 6-phosphate  (chloroplast)
   Note: Evidence and GPR from Uniprot or BRENDA

5. D-mannose 6-phosphate 1,6-phosphomutase, EC 5.4.2.8
   2 H+, proton + D-Mannose 6-phosphate <=> D-Mannose 1-phosphate  (chloroplast)
   Note: Evidence and GPR from Uniprot or BRENDA

6. GTP:alpha-D-mannose-1-phosphate guanylyltransferase, EC 2.7.7.13
   Guanosine triphosphate + H+, proton + D-Mannose 1-phosphate => Diphosphate, Pyrophosphate + GDP-mannose  (chloroplast)
   Note: Imported from aragem model, gpr from Uniprot

7. GDP-alpha-D-mannose 4,6-hydro-lyase (GDP-4-dehydro-alpha-D-rhamnose-forming);, EC 4.2.1.47
   GDP-mannose => H2O, water + GDP-4-dehydro-6-deoxy-D-mannose  (chloroplast)
   Genes: At5g66280
   Note: Evidence and GPR from Uniprot or BRENDA

8. GDP-L-fucose:NADP+ 4-oxidoreductase (3,5-epimerizing), EC 1.1.1.271
   NADPH + H+, proton + GDP-4-dehydro-6-deoxy-D-mannose => NADP+ + GDP-L-fucose  (chloroplast)
   Note: Imported from aragem model, gpr from Uniprot

9. GDP:D-mannose-1-phosphate guanylyltransferase, EC 2.7.7.22
   Guanosine diphosphate + H+, proton + D-Mannose 1-phosphate => Orthophosphate + GDP-mannose  (chloroplast)
   Note: Evidence and GPR from Uniprot or BRENDA

Subsystem: Fructose and mannose metabolism